Isoquinoline alkaloid biosynthesis in Shewanella baltica BA175
Subsystem of Path2Models BMID000000142192, a genome-scale metabolic model of Shewanella baltica BA175. It holds 2 reactions and 2 genes.
The model assigns no subsystems; reactions are grouped by the KEGG pathway of their KEGG reaction, so a group may be only a fragment of its pathway. Arrows are two-way because the pipeline did not curate directions.

1. L-tyrosine:2-oxoglutarate aminotransferase (MNXR32524_i), EC 2.6.1.1, 2.6.1.5, 2.6.1.57, 2.6.1.9
   2-oxoglutarate + L-tyrosine zwitterion <-> 3-(4-hydroxyphenyl)pyruvate + L-glutamate  (intracellular)
   Genes: Sbal175_1951 or Sbal175_2263

2. L-Tyrosine:oxygen oxidoreductase (deaminating) (MNXR14134_i), EC 1.4.3.2
   H(+) + H2O + dioxygen + L-tyrosine zwitterion <-> H(+) + NH4(+) + 3-(4-hydroxyphenyl)pyruvate + hydrogen peroxide  (intracellular)
   Genes: Sbal175_1951 or Sbal175_2263

Genes: Sbal175_1951, Sbal175_2263